Propanoate metabolism in Escherichia coli KTE81
Subsystem of AGORA2 Escherichia coli KTE81, a genome-scale metabolic model of Escherichia coli KTE81, version 2.01. It holds 17 reactions and 31 genes.

reaction | equation | compartment | EC | gene rule | PMID
2-Hydroxybutyrate:NAD+ Oxidoreductase | 2-Hydroxybutyrate + NAD+ <-> 2-Oxobutanoate + H+ + NADH | cytosol | 1.1.1.27 | A1UY_RS01495 | -
2-Oxobutanoate formate lyase | 2-Oxobutanoate + CoA -> Formate + Propanoyl-CoA | cytosol | 2.3.1.54 | (A1UY_RS14705 or A1UY_RS24320 or A1UY_RS20855 or A1UY_RS03885) or A1UY_RS03885 | -
2-Methylcitrate Synthase | H2O + Oxaloacetate + Propanoyl-CoA -> 2-methylcitrate(3-) + CoA + H+ | cytosol | 2.3.3.5 | (A1UY_RS16875 or WP_001565476.1) or A1UY_RS20555 | -
2-methylcitrate dehydratase | 2-methylcitrate(3-) -> (Z)-but-2-ene-1,2,3-tricarboxylate + H2O | cytosol | 4.2.1.79 | WP_001275859.1 or A1UY_RS16870 | -
2-methylisocitrate dehydratase | (Z)-but-2-ene-1,2,3-tricarboxylate + H2O -> (2S,3R)-3-hydroxybutane-1,2,3-tricarboxylate | cytosol | 4.2.1.99 | - | -
methylisocitrate lyase | (2S,3R)-3-hydroxybutane-1,2,3-tricarboxylate <-> Pyruvate + Succinate | cytosol | 4.1.3.30 | WP_000052206.1 or A1UY_RS16880 | -
Malonyl CoA pyruvate carboxytransferase | Malonyl-CoA + Pyruvate <-> Acetyl-CoA + Oxaloacetate | cytosol | - | A1UY_RS19345 | -
S 2 Methyl 3 oxopropanoyl CoA pyruvate carboxyltransferase | (S)-methylmalonyl-CoA(5-) + Pyruvate <-> Oxaloacetate + Propanoyl-CoA | cytosol | - | A1UY_RS19345 | -
Propanoyl-CoA:acetyl-CoA C-acyltransferase | choloyl-CoA(4-) + Propanoyl-CoA <-> 3alpha,7alpha,12alpha-trihydroxy-24-oxo-5beta-cholestan-26-oyl-CoA(4-) + CoA | cytosol | - | WP_001335915.1 or A1UY_RS16830 | -
Phosphate acetyltransferase | phosphate + Propanoyl-CoA -> CoA + Propanoyl phosphate | cytosol | 2.3.1.8 | A1UY_RS07710 or WP_000086722.1 | -
Propionate kinase | ADP + Propanoyl phosphate <-> ATP + Propionate | cytosol | 2.7.2.1 | (A1UY_RS03880 or WP_000095707.1 or A1UY_RS07715) or (A1UY_RS03880 or WP_001295545.1) or (WP_001295545.1 or A1UY_RS03880) | -
Acetate Coenzyme A Ligase (ADP-Forming) | ATP + CoA + Propionate -> ADP + phosphate + Propanoyl-CoA | cytosol | 6.2.1.13 | A1UY_RS16865 and (WP_000078209.1 or A1UY_RS20220) | -
Acetyl Coenzyme A Synthase (Propionate) | ATP + CoA + Propionate -> AMP + Propanoyl-CoA + Diphosphate | cytosol | 6.2.1.17 | A1UY_RS16865 | -
3-Hydroxypropionate Dehydrogenase | 3-hydroxypropionate + NAD+ <-> H+ + 3-oxopropanoate + NADH | cytosol | 1.1.1.59 | A1UY_RS11450 | -
3-Oxopropanoate:NADP+ oxidoreductase (decarboxylating, CoA-acetylating) | CoA + 3-oxopropanoate + NADP+ <-> H+ + Malonyl-CoA + NADPH | cytosol | - | WP_000799956.1 or A1UY_RS02355 | -
Acetoacetyl Coenzyme A:Acetate Coa-Transferase | Acetoacetate + ATP + CoA -> Acetoacetyl-CoA + AMP + Diphosphate | cytosol | 6.2.1.16 | (WP_001295492.1 or A1UY_RS10155) and unknown gene | -
Methylmalonyl-CoA mutase | Succinyl-CoA <-> (R)-methylmalonyl-CoA(5-) | cytosol | 5.4.99.2 | WP_000073223.1 or A1UY_RS04830 | -

Genes: A1UY_RS01495, A1UY_RS11450, WP_001295492.1, A1UY_RS10155, A1UY_RS16865, WP_000078209.1, A1UY_RS20220, A1UY_RS19345, WP_001275859.1, A1UY_RS16870, WP_000052206.1, A1UY_RS16880, A1UY_RS16875, WP_001565476.1, A1UY_RS20555, WP_000073223.1, A1UY_RS04830, WP_000799956.1, A1UY_RS02355, A1UY_RS14705, A1UY_RS24320, A1UY_RS20855, A1UY_RS03885, A1UY_RS03880, WP_000095707.1, A1UY_RS07715, WP_001295545.1, WP_001335915.1, A1UY_RS16830, A1UY_RS07710, WP_000086722.1